218496.4 (emmamglass/PATHGENN): Purine metabolism
Organism: Tropheryma whipplei TW08/27
67 reactions and 47 genes.
The model file names no subsystems; reactions are grouped by the subsystem or pathway that their identifiers have in BiGG, VMH, KEGG or MetaCyc, so a group may be only a fragment of its pathway.
Gene identifiers with a prefix, such as twh:TWT_682, appear to be sequence matches in KEGG and can belong to other species.

1. 2'-Deoxyguanosine 5'-diphosphate:oxidized-thioredoxin, EC 1.17.4.1
   GDP + trdrd <=> dGDP + H2O + trdox  (cytosol)
   Genes: twh:TWT_682 or twh:TWT_683

2. Dgmp Phosphotransferase, EC 2.7.4.12, 2.7.4.8
   ATP + H+ + dGMP <=> ADP + dGDP  (cytosol)
   Genes: twh:TWT_363

3. Dgdp Phosphotransferase, EC 2.7.4.6
   ATP + dGDP <=> ADP + dGTP  (cytosol)
   Genes: tws:TW290

4. 2'-Deoxyguanosine 5'-triphosphate diphosphohydrolase, EC 3.6.1.-, 3.6.1.19
   dGTP + H2O => PPi + 2 H+ + dGMP  (cytosol)
   Genes: tws:TW639 or cst:CLOST_0588

5. 2'-Deoxyguanosine 5'-monophosphate phosphohydrolase, EC 3.1.3.5
   dGMP + H2O => Deoxyguanosine + Phosphate  (cytosol)
   Genes: bih:BIP78_1623

6. dGTP triphosphohydrolase, EC 3.1.5.1
   H2O + dGTP <=> Triphosphate + Deoxyguanosine + H+  (cytosol)
   Genes: tws:TW485

7. dATP:pyruvate O2-phosphotransferase, EC 2.7.1.40
   Phosphoenolpyruvate + H+ + dGDP <=> Pyruvate + dGTP  (cytosol)
   Genes: tws:TW482

8. GTP:pyruvate 2-O-phosphotransferase, EC 2.7.1.40
   GDP + Phosphoenolpyruvate + H+ <=> Pyruvate + GTP  (cytosol)
   Genes: tws:TW482

9. dATP:pyruvate 2-O-phosphotransferase, EC 2.7.1.40
   Phosphoenolpyruvate + H+ + dADP <=> Pyruvate + dATP  (cytosol)
   Genes: tws:TW482

10. Dadp Phosphotransferase, EC 2.7.4.6
   ATP + dADP <=> dATP + ADP  (cytosol)
   Genes: tws:TW290

11. 2'-Deoxyadenosine 5'-diphosphate:oxidized-thioredoxin, EC 1.17.4.1
   ADP + trdrd <=> dADP + H2O + trdox  (cytosol)
   Genes: twh:TWT_682 or twh:TWT_683

12. Atp:Damp Phosphotransferase, EC 2.7.4.11, 2.7.4.3
   ATP + H+ + dAMP <=> ADP + dADP  (cytosol)
   Genes: twh:TWT_534

13. 5'-Nucleotidase, EC 3.1.3.5
   H2O + AMP => Adenosine + Phosphate  (cytosol)
   Genes: bih:BIP78_1623

14. Purine Nucleoside Phosphorylase, EC 2.4.2.1
   Phosphate + Adenosine <=> Adenine + Ribose 1-phosphate  (cytosol)
   Genes: twh:TWT_018

15. ADENPRIBOSYLTRAN-RXN, EC 2.4.2.7, 2.4.2.8
   Adenine + PRPP => PPi + AMP + H+  (cytosol)
   Genes: tws:TW172 or syf:Synpcc7942_2454

16. Deoxyadenosine:orthophosphate ribosyltransferase, EC 2.4.2.1
   Adenine + deoxyribose-1-phosphate => Phosphate + Deoxyadenosine  (cytosol)
   Genes: twh:TWT_018

17. Inosine:Phosphate Alpha-D-Ribosyltransferase, EC 2.4.2.1, 2.4.2.15
   HYXN + Ribose 1-phosphate => Phosphate + Inosine  (cytosol)
   Genes: twh:TWT_018

18. 5'-AMP nucleotidase, EC 3.1.3.5, 3.1.3.99
   IMP + H2O <=> Inosine + Phosphate  (cytosol)
   Genes: bih:BIP78_1623

19. Xanthosine:Orthophosphate Ribosyltransferase, EC 2.4.2.-, 2.4.2.1
   XAN + Ribose 1-phosphate => Phosphate + Xanthosine  (cytosol)
   Genes: twh:TWT_018

20. Purine Nucleoside Phosphorylase, EC 2.4.2.1, 2.4.2.15
   Guanine + Ribose 1-phosphate => Phosphate + Guanosine  (cytosol)
   Genes: twh:TWT_018

21. 5'-AMP nucleotidase, EC 3.1.3.5
   GMP + H2O <=> Guanosine + Phosphate  (cytosol)
   Genes: bih:BIP78_1623

22. 2'-Deoxyadenosine 5'-monophosphate phosphohydrolase, EC 3.1.3.5
   dAMP + H2O => Deoxyadenosine + Phosphate  (cytosol)
   Genes: bih:BIP78_1623

23. Phosphoribosylaminoimidazole-Succinocarboxamide Synthetase, EC 6.3.2.6
   L-Aspartate + 5'-Phosphoribosyl-4-carboxy-5-aminoimidazole + ATP => SAICAR + ADP + Phosphate + 2 H+  (cytosol)
   Genes: lxx:Lxx22800 or pra:PALO_01055

24. 6-N-(1,2-Dicarboxyethyl)Amp Amp-Lyase, EC 4.3.2.2
   SAICAR <=> Fumarate + AICAR  (cytosol)
   Genes: twh:TWT_791

25. 6-N-(1,2-dicarboxyethyl)AMP AMP-lyase, EC 4.3.2.2
   Adenylosuccinate <=> AMP + Fumarate  (cytosol)
   Genes: twh:TWT_791

26. 10-Formyltetrahydrofolate:5'-phosphoribosyl-5-amino-4-, EC 2.1.2.3
   10-Formyltetrahydrofolate + AICAR <=> FAICAR + Tetrahydrofolate  (cytosol)
   Genes: twh:TWT_084

27. Phosphoribosylglycinamide Formyltransferase, EC 2.1.2.2
   10-Formyltetrahydrofolate + GAR <=> H+ + Tetrahydrofolate + N-Formyl-GAR  (cytosol)
   Genes: tws:TW093

28. Phosphoribosylformylglycinamidine Synthase, EC 6.3.5.3
   H2O + ATP + L-Glutamine + N-Formyl-GAR => ADP + Phosphate + L-Glutamate + H+ + 5'-Phosphoribosylformylglycinamidine  (cytosol)
   Genes: taci:TDSAC_1210

29. Phosphoribosylformylglycinamidine Cyclo-Ligase, EC 6.3.3.1
   5'-Phosphoribosylformylglycinamidine + ATP <=> AIR + ADP + Phosphate + H+  (cytosol)
   Genes: kbs:EPA93_31380 or twh:TWT_724

30. 5-Amino-1-(5-Phospho-D-Ribosyl)Imidazole:Carbon-Dioxide Ligase (Adp-Forming), EC 6.3.4.18
   ATP + H2CO3 + AIR => 5-phosphoribosyl-5-carboxyaminoimidazole + ADP + Phosphate + 2 H+  (cytosol)
   Genes: twh:TWT_026

31. IMP 1,2-hydrolase (decyclizing), EC 2.1.2.3, 3.5.4.10
   FAICAR => H2O + IMP  (cytosol)
   Genes: twh:TWT_084

32. IMP dehydrogenase, EC 1.1.1.205
   H2O + NAD + IMP <=> NADH + H+ + XMP  (cytosol)
   Genes: twh:TWT_076 or tws:TW085 or mcg:GL4_2440

33. Xanthosine 5'-Phosphate Phosphohydrolase, EC 3.1.3.5
   XMP + H2O => Xanthosine + Phosphate  (cytosol)
   Genes: bih:BIP78_1623

34. Gmp Synthetase, EC 6.3.4.1, 6.3.5.2
   ATP + NH3 + XMP => PPi + AMP + 3 H+ + GMP  (cytosol)
   Genes: tws:TW089

35. Guanylate Kinase, EC 2.7.4.8
   ATP + H+ + GMP <=> ADP + GDP  (cytosol)
   Genes: twh:TWT_363

36. GMP synthase, EC 6.3.5.2
   H2O + ATP + L-Glutamine + XMP => PPi + AMP + L-Glutamate + 3 H+ + GMP  (cytosol)
   Genes: tws:TW089

37. ADENYLOSUCCINATE-SYNTHASE-RXN, EC 6.3.4.4
   GTP + L-Aspartate + IMP => Phosphate + GDP + 2 H+ + Adenylosuccinate  (cytosol)
   Genes: twh:TWT_792

38. XTP pyrophosphohydrolase, EC 3.6.1.-, 3.6.1.19, 3.6.1.66
   XTP + H2O => PPi + 2 H+ + XMP  (cytosol)
   Genes: tws:TW639 or cst:CLOST_0588

39. GTP diphosphohydrolase (diphosphate-forming), EC 3.6.1.19, 3.6.1.8
   H2O + GTP => PPi + 2 H+ + GMP  (cytosol)
   Genes: tws:TW639 or cst:CLOST_0588

40. Hypoxanthine Phosphoribosyltransferase, EC 2.4.2.8
   HYXN + PRPP => PPi + H+ + IMP  (cytosol)
   Genes: tws:TW172

41. Diphosphate 5-Phospho-Alpha-D-Ribosyltransferase, EC 2.4.2.22, 2.4.2.7, 2.4.2.8
   Guanine + PRPP => PPi + H+ + GMP  (cytosol)
   Genes: tws:TW172 or syf:Synpcc7942_2454

42. Xmp:Pyrophosphate Phosphoribosyltransferase, EC 2.4.2.22, 2.4.2.8
   XAN + PRPP => PPi + H+ + XMP  (cytosol)
   Genes: tws:TW172

43. Sulfate Adenylyltransferase, EC 2.7.7.4
   APS + PPi => Sulfate + ATP  (cytosol)
   Genes: xau:Xaut_1400 or cad:Curi_c25190 or rpd:RPD_1153 or mcg:GL4_0888 or nio:NITINOP_1277

44. Adenylylsulfate Kinase, EC 2.7.1.25
   ATP + APS <=> 3-phosphoadenylylsulfate + ADP + H+  (cytosol)
   Genes: xau:Xaut_1400 or cad:Curi_c25190 or rpd:RPD_1153 or mcg:GL4_0888 or nio:NITINOP_1277

45. 3.6.4.9-RXN, EC 3.6.1.15, 3.6.1.3, 3.6.1.5
   H2O + ATP => ADP + Phosphate + H+  (cytosol)
   Genes: tws:TW813

46. ATP:IDP phosphotransferase, EC 2.7.4.6
   IDP + ATP <=> ADP + ITP  (cytosol)
   Genes: tws:TW290

47. Inosine 5'-triphosphate pyrophosphohydrolase, EC 3.6.1.-, 3.6.1.19, 3.6.1.8
   ITP + H2O => PPi + 2 H+ + IMP  (cytosol)
   Genes: tws:TW639 or cst:CLOST_0588

48. ATP:ADP phosphatransferase
   =>
   Genes: tws:TW290 Closed in the default model.

49. Gdp Phosphotransferase, EC 2.7.4.6
   ATP + GDP <=> ADP + GTP  (cytosol)
   Genes: tws:TW290

50. Atp:Didp Phosphotransferase, EC 2.7.4.6
   dIDP + ATP <=> dITP + ADP  (cytosol)
   Genes: tws:TW290

51. 2'-Deoxyinosine-5'-triphosphate pyrophosphohydrolase, EC 3.6.1.-, 3.6.1.19
   dITP + H2O => dIMP + PPi + 2 H+  (cytosol)
   Genes: tws:TW639 or cst:CLOST_0588

52. Adenylate Cyclase, Nucleus, EC 4.6.1.1
   ATP => cAMP + PPi + H+  (cytosol)
   Genes: arp:NIES39_A07050 or lfs:HFV01_24045 or mpro:BJP34_14225 or aba:Acid345_2395 or cfus:CYFUS_005376

53. Guanylate Cyclase, Nucleus, EC 4.6.1.1, 4.6.1.2
   GTP => cGMP + PPi + H+  (cytosol)
   Genes: arp:NIES39_A07050 or lfs:HFV01_24045 or mpro:BJP34_14225 or aba:Acid345_2395 or cfus:CYFUS_005376

54. 1-(5'-Phosphoribosyl)-5-Amino-4-Imidazolecarboxamide:Pyrophosphate Phosphoribosyltransferase, EC 2.4.2.7
   5-Amino-4-imidazolecarboxyamide + PRPP => AICAR + PPi + H+  (cytosol)
   Genes: syf:Synpcc7942_2454

55. APS:ATP adenylyltransferase, EC 2.7.7.53
   ATP + APS => AppppA + Sulfate + H+  (cytosol)
   Genes: pyn:PNA2_1521 or twh:TWT_263

56. P1,P4-Bis(5'-Adenosyl)-Tetraphosphate Adenylohydrolase, EC 3.6.1.17, 3.6.1.61
   H2O + AppppA <=> ATP + AMP + H+  (cytosol)
   Genes: bts:Btus_1250

57. ADP:ATP adenylyltransferase, EC 2.7.7.53
   ATP + ADP => Phosphate + H+ + AppppA  (cytosol)
   Genes: pyn:PNA2_1521 or twh:TWT_263

58. Adenylokinase, EC 2.7.4.3
   ATP + AMP + H+ <=> 2 ADP  (cytosol)
   Genes: twh:TWT_534

59. Adp-Ribose Pyrophosphatase, EC 3.6.1.-, 3.6.1.13, 3.6.1.21
   ADPribose + H2O => AMP + 2 H+ + ribose-5-phosphate  (cytosol)
   Genes: mta:Moth_1504

60. Gtp Diphosphokinase, EC 2.7.6.5
   ATP + GTP <=> AMP + 2 H+ + Guanosine 5'-triphosphate,3'-diphosphate  (cytosol)
   Genes: tws:TW496

61. Guanosine-5'-Triphosphate,3'-Diphosphate Pyrophosphatase, EC 3.6.1.11, 3.6.1.40
   Guanosine 5'-triphosphate,3'-diphosphate + H2O => Guanosine 3',5'-bis(diphosphate) + Phosphate + H+  (cytosol)
   Genes: teh:GKE56_16120

62. Guanosine-3',5'-bis(diphosphate) 3'-pyrophosphohydrolase, EC 3.1.7.2
   H2O + Guanosine 3',5'-bis(diphosphate) => PPi + GDP  (cytosol)
   Genes: tws:TW496

63. Glutamine Ribosylpyrophosphate 5-Phosphate Amidotransferase, EC 2.4.2.14
   H2O + L-Glutamine + PRPP => PPi + L-Glutamate + H+ + 5-Phosphoribosylamine  (cytosol)
   Genes: twh:TWT_723

64. Phosphoribosylglycinamide Synthetase, EC 6.3.4.13
   5-Phosphoribosylamine + ATP + Glycine => ADP + Phosphate + H+ + GAR  (cytosol)
   Genes: tws:TW739

65. 5-carboxyamino-1-(5-phospho-D-ribosyl)imidazole carboxymutase, EC 5.4.99.18
   5'-Phosphoribosyl-4-carboxy-5-aminoimidazole => H+ + 5-phosphoribosyl-5-carboxyaminoimidazole  (cytosol)
   Genes: twh:TWT_027

66. Deoxyguanosine:orthophosphate ribosyltransferase, EC 2.4.2.1, 2.4.2.4
   deoxyribose-1-phosphate + Guanine => Phosphate + Deoxyguanosine  (cytosol)
   Genes: twh:TWT_018

67. Deoxyinosine:orthophosphate ribosyltransferase, EC 2.4.2.1, 2.4.2.4
   HYXN + deoxyribose-1-phosphate => Deoxyinosine + Phosphate  (cytosol)
   Genes: twh:TWT_018

Genes: twh:TWT_682, twh:TWT_683, tws:TW093, bih:BIP78_1623, twh:TWT_363, twh:TWT_076, tws:TW085, mcg:GL4_2440, teh:GKE56_16120, lxx:Lxx22800, pra:PALO_01055, tws:TW639, cst:CLOST_0588, tws:TW172, syf:Synpcc7942_2454, xau:Xaut_1400, cad:Curi_c25190, rpd:RPD_1153, mcg:GL4_0888, nio:NITINOP_1277, tws:TW813, tws:TW290, arp:NIES39_A07050, lfs:HFV01_24045, mpro:BJP34_14225, aba:Acid345_2395, cfus:CYFUS_005376, kbs:EPA93_31380, twh:TWT_724, twh:TWT_084, pyn:PNA2_1521, twh:TWT_263, bts:Btus_1250, tws:TW739, twh:TWT_791, taci:TDSAC_1210, twh:TWT_792, tws:TW089, twh:TWT_534, mta:Moth_1504, tws:TW482, tws:TW496, twh:TWT_026, twh:TWT_723, twh:TWT_027, twh:TWT_018, tws:TW485